Generated by homology with MetaCyc database (JunGeng/Microbiota-D3): adenosylcobinamide-GDP biosynthesis from cobyrinate a,c-diamide
Organism: Odoribacter splanchnicus DSM 20712
3 reactions and 3 genes.

1. adenosyl-cobyrate synthase;adenosyl-cobyric acid synthase (R345-RXN), EC 6.3.5.10
   4 ATP + adenosyl-cob(III)yrinate a,c-diamide + 4 L-glutamine + 4 H2O → 4 ADP + adenosylcobyrate + 4 L-glutamate + 4 H+ + 4 phosphate  (system)
   Genes: CKW01_RS12505 [WP_013612633.1]

2. adenosylcobinamide-phosphate synthase (RXN-6261), EC 6.3.1.10
   ATP + adenosylcobyrate + (R)-1-amino-2-propanol O-2-phosphate → adenosyl-cobinamide phosphate + ADP + H+ + phosphate  (system)
   Genes: cbiB [WP_013612631.1]

3. adenosylcobinamide-phosphate guanylyltransferase;GTP:adenosylcobinamide-phosphate guanylyltransferase;cobinamide phosphate guanylyltransferase (COBINPGUANYLYLTRANS-RXN), EC 2.7.7.62
   adenosyl-cobinamide phosphate + GTP + H+ → adenosylcobinamide-GDP + diphosphate  (system)
   Genes: cobU [WP_013612648.1]

Genes: cobU, cbiB, CKW01_RS12505